Cardiolipin Biosynthesis CL(14:1(9Z)/16:0/22:0/22:1(13Z)) (SMP0097298, PW098321)

Organism: Drosophila melanogaster
Category: Metabolite Pathway / Metabolic

Description
Cardiolipin (CL) is an important component of the inner mitochondrial membrane where it constitutes about 20% of the total lipid composition. It is essential for the optimal function of numerous enzymes that are involved in mitochondrial energy metabolism (Wikipedia). Cardiolipin biosynthesis occurs mainly in the mitochondria, but there also exists an alternative synthesis route for CDP-diacylglycerol that takes place in the endoplasmic reticulum. This second route may supplement this pathway. All membrane-localized enzymes are coloured dark green in the image. First, dihydroxyacetone phosphate (or glycerone phosphate) from glycolysis is used by the cytosolic enzyme glycerol-3-phosphate dehydrogenase [NAD(+)] to synthesize sn-glycerol 3-phosphate. Second, the mitochondrial outer membrane enzyme glycerol-3-phosphate acyltransferase esterifies an acyl-group to the sn-1 position of sn-glycerol 3-phosphate to form 1-acyl-sn-glycerol 3-phosphate (lysophosphatidic acid or LPA). Third, the enzyme 1-acyl-sn-glycerol-3-phosphate acyltransferase converts LPA into phosphatidic acid (PA or 1,2-diacyl-sn-glycerol 3-phosphate) by esterifying an acyl-group to the sn-2 position of the glycerol backbone. PA is then transferred to the inner mitochondrial membrane to continue cardiolipin synthesis. Fourth, magnesium-dependent phosphatidate cytidylyltransferase catalyzes the conversion of PA into CDP-diacylglycerol. Fifth, CDP-diacylglycerol--glycerol-3-phosphate 3-phosphatidyltransferase synthesizes phosphatidylglycerophosphate (PGP). Sixth, phosphatidylglycerophosphatase and protein-tyrosine phosphatase dephosphorylates PGP to form phosphatidylglycerol (PG). Last, cardiolipin synthase catalyzes the synthesis of cardiolipin by transferring a phosphatidyl group from a second CDP-diacylglycerol to PG. It requires a divalent metal cation cofactor.

Steps
1. NADH + Dihydroxyacetone phosphate + Hydrogen Ion => NAD + Glycerol 3-phosphate; catalysed by Glycerol-3-phosphate dehydrogenase [NAD(+)], cytoplasmic (Gpdh)
2. Myristoleoyl-CoA + Glycerol 3-phosphate => Coenzyme A + LPA(14:1(9Z)/0:0); catalysed by BcDNA.GH07066 (mino)
3. Palmityl-CoA + LPA(14:1(9Z)/0:0) => Coenzyme A + PA(14:1(9Z)/16:0); catalysed by 1-acyl-sn-glycerol-3-phosphate acyltransferase (Agpat1)
4. Transport: PA(14:1(9Z)/16:0) [Mitochondrial Outer Membrane] => PA(14:1(9Z)/16:0) [Mitochondrial Inner Membrane]
5. Cytidine triphosphate + PA(14:1(9Z)/16:0) => Pyrophosphate + CDP-DG(14:1(9Z)/16:0); catalysed by Phosphatidate cytidylyltransferase (CdsA-RA); EC 2.7.7.41
6. CDP-DG(14:1(9Z)/16:0) + Glycerol 3-phosphate => Cytidine monophosphate + PGP(14:1(9Z)/16:0); catalysed by CDP-diacylglycerol--glycerol-3-phosphate 3-phosphatidyltransferase (PL D); EC 2.7.8.5
7. Water + PGP(14:1(9Z)/16:0) => PG(14:1(9Z)/16:0) + Phosphate; catalysed by Phosphatidylglycerophosphatase and protein-tyrosine phosphatase 1 (PTPMT1)
8. PG(14:1(9Z)/16:0) + CDP-DG(22:0/22:1(13Z)) => Cytidine monophosphate + CL(14:1(9Z)/16:0/22:0/22:1(13Z)); catalysed by Probable cardiolipin synthase (CMP-forming) (CLS)

Linked pathways
Glycolysis via Dihydroxyacetone phosphate

Proteins
Phosphatidate cytidylyltransferase (CdsA-RA, B6IDT4); BcDNA.GH07066 (mino, Q9Y137); 1-acyl-sn-glycerol-3-phosphate acyltransferase (Agpat1, Q9VYJ4); Glycerol-3-phosphate dehydrogenase [NAD(+)], cytoplasmic (Gpdh, Q9VML0); CDP-diacylglycerol--glycerol-3-phosphate 3-phosphatidyltransferase (PL D, Q9VE36); Phosphatidylglycerophosphatase and protein-tyrosine phosphatase 1 (PTPMT1, Q9VCI6); Probable cardiolipin synthase (CMP-forming) (CLS, Q9VBN4)

Metabolites
CDP-DG(14:1(9Z)/16:0); CDP-DG(22:0/22:1(13Z)); CL(14:1(9Z)/16:0/22:0/22:1(13Z)); Coenzyme A; Cytidine monophosphate; Cytidine triphosphate; Dihydroxyacetone phosphate; Glycerol 3-phosphate; Hydrogen Ion; LPA(14:1(9Z)/0:0); Myristoleoyl-CoA; NAD; NADH; PA(14:1(9Z)/16:0); PG(14:1(9Z)/16:0); PGP(14:1(9Z)/16:0); Palmityl-CoA; Phosphate; Pyrophosphate; Water

References
PMID 21676256, PMID 22409430, PMID 21985965, PMID 10731132, PMID 12537568, PMID 12537572